One subsystem of EMBL GEMs Syntrophus aciditrophicus SB, a genome-scale metabolic model of Syntrophus aciditrophicus SB: 10 reactions and 2 genes.
The model file names no subsystems; reactions are grouped by the subsystem or pathway that their identifiers have in BiGG, VMH, KEGG or MetaCyc, so a group may be only a fragment of its pathway.

1. 2-oxobutanoate transport via diffusion (extracellular to periplasm)
   2-Oxobutanoate [extracellular space] <=> 2-Oxobutanoate [periplasm]
   Genes: WP_041584884.1 or WP_041585220.1

2. 3-methylbutanoic acid transport via diffusion (extracellular to periplasm)
   3-Methylbutanoic acid [extracellular space] <=> 3-Methylbutanoic acid [periplasm]
   Genes: WP_041584884.1 or WP_041585220.1

3. Arsenate transporter (extracellular to periplasm)
   Arsenate [extracellular space] <=> Arsenate [periplasm]
   Genes: WP_041584884.1 or WP_041585220.1

4. Fatty acid (dodecanoate) transport via facilitated irreversible diffusion (extracellular to periplasm)
   Dodecanoate (n-C12:0) [extracellular space] => Dodecanoate (n-C12:0) [periplasm]

5. Guanine transport via diffusion (extracellular to periplasm)
   Guanine [extracellular space] <=> Guanine [periplasm]
   Genes: WP_041584884.1 or WP_041585220.1

6. Isobutyrate transport via diffusion (extracellular to periplasm)
   Isobutyrate [extracellular space] <=> Isobutyrate [periplasm]
   Genes: WP_041584884.1 or WP_041585220.1

7. Nitrogen exchange, diffusion (extra-organism to periplasm)
   Nitrogen [extracellular space] <=> Nitrogen [periplasm]
   Genes: WP_041584884.1 or WP_041585220.1

8. Oxalate:Formate antiporter (extracellular to periplasm)
   Oxalate [extracellular space] <=> Oxalate [periplasm]
   Genes: WP_041584884.1 or WP_041585220.1

9. Protoheme transport irreversible out via diffusion (periplasm to extracellular)
   Protoheme [periplasm] => Protoheme [extracellular space]

10. Toluene  outer membrane porin transport
   Toluene [extracellular space] <=> Toluene [periplasm]
   Genes: WP_041584884.1 or WP_041585220.1

Subsystem: Transport, Outer Membrane